Butanoate metabolism - Desulfovibrio sp. 86
KEGG pathway delf00650
Organism: Desulfovibrio sp. 86 (Prokaryotes > Bacteria > Thermodesulfobacteriota > Desulfovibrio)
Projected from a reference pathway through KEGG orthologs, so not all of it need apply to this organism.
Only part of this genome's gene assignments is listed here.
Class: Metabolism > Carbohydrate metabolism

[GABA (gamma-Aminobutyrate) shunt (module M00027, partly present)]
Step 1: L-Glutamate => 4-Aminobutanoate. L-Glutamate <=> 4-Aminobutanoate + CO2 (R00261, EC 4.1.1.15). Catalysed by glutamate decarboxylase: gadA (DESU86_1586).
Step 2: 4-Aminobutanoate <=> Succinate semialdehyde. Reaction R01648 or R10178.
Step 3: Succinate semialdehyde => Succinate. Succinate semialdehyde + NAD+ + H2O <=> Succinate + NADH + H+ (R00713, EC 1.2.1.16). Catalysed by succinate-semialdehyde dehydrogenase / glutarate-semialdehyde dehydrogenase: gabD (DESU86_0920), gabD (DESU86_3068). Alternatively: Succinate semialdehyde + NADP+ + H2O <=> Succinate + NADPH + H+ (R00714, EC 1.2.1.16, 1.2.1.79). Catalysed by succinate-semialdehyde dehydrogenase / glutarate-semialdehyde dehydrogenase: gabD.

[Further reactions]
* Succinate <=> Fumarate. Quinone + Succinate <=> Hydroquinone + Fumarate (R02164, EC 1.3.5.1). Catalysed by succinate dehydrogenase iron-sulfur subunit: sdhB (DESU86_2489), SDHB (DESU86_2562); succinate dehydrogenase iron-sulfur subunit: frdB (DESU86_2686).
* Pyruvate => (S)-2-Acetolactate. (S)-2-Acetolactate + CO2 <=> 2 Pyruvate (R00226, EC 2.2.1.6). Catalysed by acetolactate synthase I/III small subunit: ilvH (DESU86_0964), ilvN (DESU86_2020).
* (R)-Acetoin <=> (R,R)-Butane-2,3-diol. (R,R)-Butane-2,3-diol + NAD+ <=> (R)-Acetoin + NADH + H+ (R02946, EC 1.1.1.4). Catalysed by (R,R)-butanediol dehydrogenase / meso-butanediol dehydrogenase / diacetyl reductase: bdhA (DESU86_2656); meso-butanediol dehydrogenase / (S,S)-butanediol dehydrogenase / diacetyl reductase: butA (DESU86_2666).
* Diacetyl => (R)-Acetoin. (R)-Acetoin + NAD+ <=> Diacetyl + NADH + H+ (R02855, EC 1.1.1.303). Catalysed by (R,R)-butanediol dehydrogenase / meso-butanediol dehydrogenase / diacetyl reductase: bdhA; meso-butanediol dehydrogenase / (S,S)-butanediol dehydrogenase / diacetyl reductase: butA.
* Diacetyl => (S)-Acetoin. Diacetyl + NADH + H+ <=> (S)-Acetoin + NAD+ (R09078, EC 1.1.1.304). Catalysed by meso-butanediol dehydrogenase / (S,S)-butanediol dehydrogenase / diacetyl reductase: butA.
* (S)-Acetoin <=> (S,S)-Butane-2,3-diol. (S,S)-Butane-2,3-diol + NAD+ <=> (S)-Acetoin + NADH + H+ (R03707, EC 1.1.1.76). Catalysed by meso-butanediol dehydrogenase / (S,S)-butanediol dehydrogenase / diacetyl reductase: butA.
* Pyruvate => Acetyl-CoA. 2 Reduced ferredoxin + Acetyl-CoA + CO2 + 2 H+ <=> 2 Oxidized ferredoxin + Pyruvate + CoA (R01196, EC 1.2.7.1, 1.2.7.11). Catalysed by 2-oxoglutarate/2-oxoacid ferredoxin oxidoreductase subunit alpha: vorB (DESU86_1502), korA (DESU86_2700); pyruvate-ferredoxin/flavodoxin oxidoreductase: por (DESU86_1955).
* Butanoic acid <=> Butanoylphosphate. ATP + Butanoic acid <=> ADP + Butanoylphosphate (R01688, EC 2.7.2.7). Catalysed by butyrate kinase: buk (DESU86_0892), buk (DESU86_2702).
* Succinyl-CoA => Succinate semialdehyde. Succinyl-CoA + NADPH + H+ <=> Succinate semialdehyde + NADP+ + CoA (R09280, EC 1.2.1.76). Catalysed by succinate-semialdehyde dehydrogenase: DESU86_0494.
* meso-2,3-Butanediol <=> (S)-Acetoin. meso-2,3-Butanediol + NAD+ <=> (S)-Acetoin + NADH + H+ (R10504, EC 1.1.1.-). Catalysed by (R,R)-butanediol dehydrogenase / meso-butanediol dehydrogenase / diacetyl reductase: bdhA.
* meso-2,3-Butanediol <=> (R)-Acetoin. meso-2,3-Butanediol + NAD+ <=> (R)-Acetoin + NADH + H+ (R10505, EC 1.1.1.-). Catalysed by meso-butanediol dehydrogenase / (S,S)-butanediol dehydrogenase / diacetyl reductase: butA.
